One subsystem of Lactobacillus rhamnosus strain LRB (Tjmoutinho/Lactobacillus), a genome-scale metabolic model of Lacticaseibacillus rhamnosus: 3 reactions and 1 gene.
The model file names no subsystems; reactions are grouped by the subsystem or pathway that their identifiers have in BiGG, VMH, KEGG or MetaCyc, so a group may be only a fragment of its pathway.

1. rxn07875, EC 1.2.1.-, 1.2.1.86
   H2O + NAD + Geranial ⇌ NADH + 2 H+ + Geranic acid  (cytosol)
   Genes: 47715_._206_._peg_._2931

2. rxn07876, EC 1.2.1.-
   H2O + NAD + (R)-(+)-Citronellal ⇌ NADH + 2 H+ + Citronellate  (cytosol)
   Genes: 47715_._206_._peg_._2931

3. rxn07885, EC 1.2.1.-
   H2O + NAD + (S)-(-)-Citronellal ⇌ NADH + 2 H+ + Citronellate  (cytosol)
   Genes: 47715_._206_._peg_._2931

Subsystem: Geraniol degradation